AGORA2 Lactobacillus reuteri CF48 3A: Valine, leucine, and isoleucine metabolism
Organism: Lactobacillus reuteri CF48 3A
5 reactions and 6 genes.
Reactions are grouped by the subsystem they have in other AGORA2 strains.

1. pyruvatethiamin diphosphate acetaldehydetransferase, EC 2.2.1.6
   proton + Pyruvate + Thiamine diphosphate -> Carbon dioxide + Hydroxy ethyl Thiamin diphosphate  (cytoplasm)
   Genes: (525341.3.peg.1381 and 525341.3.peg.1382) or 525341.3.peg.1736

2. 3 hydroxyisobutyrate dehydrogenase, EC 1.1.1.31
   3-hydroxy-2-methylpropanoate + Nicotinamide adenine dinucleotide -> 2-methyl-3-oxopropanoate + proton + Nicotinamide adenine dinucleotide - reduced  (cytoplasm)
   Genes: 525341.3.peg.303

3. Lipoamide synthase, EC 1.2.4.1
   S-Acetyldihydrolipoamide + Thiamine diphosphate -> Hydroxy ethyl Thiamin diphosphate + lipoamide  (cytoplasm)
   Genes: 525341.3.peg.1381 and 525341.3.peg.1382

4. 2-Methylacetyl-CoA thiolase, EC 2.3.1.16
   2-methylacetoacetyl-CoA(4-) + Coenzyme A -> Acetyl-CoA + Propanoyl-CoA  (cytoplasm)
   Genes: 525341.3.peg.260

5. methylmalonate-semialdehyde dehydrogenase (propanol), EC 1.2.1.27
   Coenzyme A + Nicotinamide adenine dinucleotide + Propanal -> proton + Nicotinamide adenine dinucleotide - reduced + Propanoyl-CoA  (cytoplasm)
   Genes: 525341.3.peg.46

Genes: 525341.3.peg.1381, 525341.3.peg.1382, 525341.3.peg.1736, 525341.3.peg.303, 525341.3.peg.260, 525341.3.peg.46